Citric acid cycle in Lactobacillus crispatus FB049 03
Subsystem of AGORA2 Lactobacillus crispatus FB049 03, a genome-scale metabolic model of Lactobacillus crispatus FB049 03, version 2.01. It holds 6 reactions and 9 genes.
Reactions are grouped by the subsystem they have in other AGORA2 strains.

1. Citrate Lyase (CITL), EC 4.1.3.6
   Citrate => Acetate + Oxaloacetate  (cytoplasm)
   Genes: HMPREF9250_RS05905 or HMPREF9250_RS05900 or HMPREF9250_RS05910

2. ITP oxaloacetate carboxy lyase adding ITP phosphoenolpyruvate forming, irreversible (OAACLi)
   ITP(3-) + Oxaloacetate => Carbon dioxide + IDP(3-) + Phosphoenolpyruvate  (cytoplasm)
   Genes: HMPREF9250_RS05790

3. phosphoenolpyruvate carboxykinase (PPCK), EC 4.1.1.49
   ATP + Oxaloacetate => ADP + Carbon dioxide + Phosphoenolpyruvate  (cytoplasm)
   Genes: HMPREF9250_RS02360

4. fumarate reductase (FRD7), EC 1.3.99.1
   Fumarate + Ubiquinol-8 => Ubiquinone-8 + Succinate  (cytoplasm)

5. succinate dehydrogenase (SUCD1), EC 1.3.5.2
   Flavin adenine dinucleotide oxidized + Succinate <=> Flavin adenine dinucleotide reduced + Fumarate  (cytoplasm)
   Genes: HMPREF9250_RS05950 or HMPREF9250_RS01700 or HMPREF9250_RS06410

6. Fumarase (FUM), EC 4.2.1.2
   Fumarate + Water <=> L-malate  (cytoplasm)
   Genes: 883094.3.1216_36.peg